Organism: Escherichia coli K-12
Category: Metabolite Pathway / Metabolic
Propagated by homology from SMP0641422

Summary
Phospholipids are membrane components in E. coli. The major phospholipids of E. coli are phosphatidylethanolamine, phosphatidylglycerol, and cardiolipin. All phospholipids contain sn-glycerol-3-phosphate esterified with fatty acids at the sn-1 and sn-2 positions. The reaction starts from a glycerone phosphate (dihydroxyacetone phosphate) produced in glycolysis. The glycerone phosphate is transformed into an sn-glycerol 3-phosphate (glycerol 3 phosphate) by NADPH-driven glycerol-3-phosphate dehydrogenase. sn-Glycerol 3-phosphate is transformed to a 1-acyl-sn-glycerol 3-phosphate (lysophosphatidic acid). This can be achieved by an sn-glycerol-3-phosphate acyltransferase that interacts either with a long-chain acyl-CoA or with an acyl-[acp]. The 1-acyl-sn-glycerol 3-phosphate is transformed into a 1,2-diacyl-sn-glycerol 3-phosphate (phosphatidic acid) through a 1-acylglycerol-3-phosphate O-acyltransferase. This compound is then converted into a CPD-diacylglycerol through a CTP phosphatidate cytididyltransferase. CPD-diacylglycerol can be transformed either into an L-1-phosphatidylserine or an L-1-phosphatidylglycerol-phosphate through a phosphatidylserine synthase or a phosphatidylglycerophosphate synthase, respectively. The L-1-phosphatidylserine transforms into L-1-phosphatidylethanolamine through a phosphatidylserine decarboxylase. On the other hand, L-1-phosphatidylglycerol-phosphate gets transformed into an L-1-phosphatidyl-glycerol through a phosphatidylglycerophosphatase. These 2 products combine to produce a cardiolipin and an ethanolamine. The L-1 phosphatidyl-glycerol can also interact with cardiolipin synthase resulting in a glycerol and a cardiolipin.

References
PMID 8041620, PMID 9278503, PMID 16738553, PMID 10074094, PMID 6251087, PMID 6997313, PMID 1557036, PMID 2995358, PMID 2002065, PMID 9205837, PMID 3042771, PMID 7610040, PMID 2846511, PMID 8940025, PMID 9097039, PMID 2846510, PMID 8905232

Pathway: Cardiolipin Biosynthesis CL(16:0/16:0/18:1(9Z)/14:0) (SMP0672818)